Butanoate metabolism - Escherichia coli O17:K52:H18 UMN026 (ExPEC)
KEGG pathway eum00650
Organism: Escherichia coli O17:K52:H18 UMN026 (ExPEC) (Prokaryotes > Bacteria > Enterobacteria > Escherichia)
Derived from the reference map by orthology, which does not show that the pathway is active here.
Class: Metabolism > Carbohydrate metabolism

## GABA (gamma-Aminobutyrate) shunt (module M00027, complete in this genome)
(1) L-Glutamate => 4-Aminobutanoate. L-Glutamate <=> 4-Aminobutanoate + CO2 (R00261, EC 4.1.1.15). Catalysed by glutamate decarboxylase: gadB (ECUMN_1747), gadA (ECUMN_4018).
(2) 4-Aminobutanoate <=> Succinate semialdehyde. 4-Aminobutanoate + 2-Oxoglutarate <=> Succinate semialdehyde + L-Glutamate (R01648, EC 2.6.1.19). Catalysed by 4-aminobutyrate aminotransferase: puuE (ECUMN_1608); 4-aminobutyrate aminotransferase / (S)-3-amino-2-methylpropionate transaminase / 5-aminovalerate transaminase: gabT (ECUMN_2986).
(3) Succinate semialdehyde => Succinate. Succinate semialdehyde + NAD+ + H2O <=> Succinate + NADH + H+ (R00713, EC 1.2.1.16, 1.2.1.24). Catalysed by succinate-semialdehyde dehydrogenase / glutarate-semialdehyde dehydrogenase: gabD (ECUMN_2985); succinate-semialdehyde dehydrogenase: yneI (ECUMN_1793). Alternatively: Succinate semialdehyde + NADP+ + H2O <=> Succinate + NADPH + H+ (R00714, EC 1.2.1.16, 1.2.1.79). Catalysed by succinate-semialdehyde dehydrogenase / glutarate-semialdehyde dehydrogenase: gabD; succinate-semialdehyde dehydrogenase: yneI.

## Further reactions
* Acetyl-CoA <=> Acetoacetyl-CoA. 2 Acetyl-CoA <=> CoA + Acetoacetyl-CoA (R00238, EC 2.3.1.9). Catalysed by acetyl-CoA C-acetyltransferase: atoB (ECUMN_2562), yqeF (ECUMN_3172).
* Acetoacetyl-CoA <=> Acetoacetate. Acetoacetyl-CoA + Acetate <=> Acetoacetate + Acetyl-CoA (R01359, EC 2.8.3.8). Catalysed by acetate CoA/acetoacetate CoA-transferase alpha subunit: atoD (ECUMN_2559); acetate CoA/acetoacetate CoA-transferase beta subunit: atoA (ECUMN_2560); acetate CoA-transferase: ydiF (ECUMN_1983).
* Succinate <=> Fumarate. Quinone + Succinate <=> Hydroquinone + Fumarate (R02164, EC 1.3.5.1). Catalysed by succinate dehydrogenase flavoprotein subunit: sdhA (ECUMN_0801); succinate dehydrogenase iron-sulfur subunit: sdhB (ECUMN_0802); succinate dehydrogenase cytochrome b subunit: sdhC (ECUMN_0799); succinate dehydrogenase membrane anchor subunit: sdhD (ECUMN_0800); succinate dehydrogenase flavoprotein subunit: frdA (ECUMN_4690); succinate dehydrogenase iron-sulfur subunit: frdB (ECUMN_4689); succinate dehydrogenase subunit C: frdC (ECUMN_4688); succinate dehydrogenase subunit D: frdD (ECUMN_4687).
* (R)-Malate <=> Pyruvate. (R)-Malate + NAD+ <=> Pyruvate + CO2 + NADH + H+ (R00215, EC 1.1.1.83). Catalysed by tartrate dehydrogenase/decarboxylase / D-malate dehydrogenase: yeaU (ECUMN_2090).
* Pyruvate => Acetyl-CoA. Acetyl-CoA + Formate <=> CoA + Pyruvate (R00212, EC 2.3.1.54). Catalysed by formate C-acetyltransferase: pflB (ECUMN_1096), tdcE (ECUMN_3598).
* Pyruvate => (S)-2-Acetolactate. (S)-2-Acetolactate + CO2 <=> 2 Pyruvate (R00226, EC 2.2.1.6). Catalysed by acetolactate synthase I/II/III large subunit: ilvI (ECUMN_0078), ilvB (ECUMN_4202), ilvG (ECUMN_4294); acetolactate synthase I/III small subunit: ilvH (ECUMN_0079), ilvN (ECUMN_4201); acetolactate synthase II small subunit: ilvM (ECUMN_4295).
* Pyruvate => Acetyl-CoA. 2 Reduced ferredoxin + Acetyl-CoA + CO2 + 2 H+ <=> 2 Oxidized ferredoxin + Pyruvate + CoA (R01196, EC 1.2.7.1). Catalysed by pyruvate-ferredoxin/flavodoxin oxidoreductase: ydbK (ECUMN_1644).
* Butanal => Butanoyl-CoA. Butanal + CoA + NAD+ <=> Butanoyl-CoA + NADH + H+ (R01172, EC 1.2.1.10). Catalysed by acetaldehyde dehydrogenase / alcohol dehydrogenase: adhE (ECUMN_1538); acetaldehyde dehydrogenase: mhpF (ECUMN_0394).
* Butanoyl-CoA <=> Butanoic acid. Butanoyl-CoA + Acetate <=> Butanoic acid + Acetyl-CoA (R01179, EC 2.8.3.8). Catalysed by acetate CoA/acetoacetate CoA-transferase alpha subunit: atoD; acetate CoA/acetoacetate CoA-transferase beta subunit: atoA; acetate CoA-transferase: ydiF.
* Crotonoyl-CoA <=> (S)-3-Hydroxybutanoyl-CoA. (S)-3-Hydroxybutanoyl-CoA <=> Crotonoyl-CoA + H2O (R03026, EC 4.2.1.17). Catalysed by 3-hydroxyacyl-CoA dehydrogenase / enoyl-CoA hydratase / 3-hydroxybutyryl-CoA epimerase: yfcX (ECUMN_2680); 3-hydroxyacyl-CoA dehydrogenase / enoyl-CoA hydratase / 3-hydroxybutyryl-CoA epimerase / enoyl-CoA isomerase: fadB (ECUMN_4370).
* (S)-3-Hydroxybutanoyl-CoA <=> Acetoacetyl-CoA. (S)-3-Hydroxybutanoyl-CoA + NAD+ <=> Acetoacetyl-CoA + NADH + H+ (R01975, EC 1.1.1.35). Catalysed by 3-hydroxyacyl-CoA dehydrogenase / enoyl-CoA hydratase / 3-hydroxybutyryl-CoA epimerase: yfcX; 3-hydroxyacyl-CoA dehydrogenase / enoyl-CoA hydratase / 3-hydroxybutyryl-CoA epimerase / enoyl-CoA isomerase: fadB.
* (S)-3-Hydroxybutanoyl-CoA <=> (R)-3-Hydroxybutanoyl-CoA (R03276, EC 5.1.2.3). Catalysed by 3-hydroxyacyl-CoA dehydrogenase / enoyl-CoA hydratase / 3-hydroxybutyryl-CoA epimerase: yfcX; 3-hydroxyacyl-CoA dehydrogenase / enoyl-CoA hydratase / 3-hydroxybutyryl-CoA epimerase / enoyl-CoA isomerase: fadB.
* 4-Hydroxybutanoic acid <=> Succinate semialdehyde. 4-Hydroxybutanoic acid + NAD+ <=> Succinate semialdehyde + NADH + H+ (R01644, EC 1.1.1.61). Catalysed by 4-hydroxybutyrate dehydrogenase / sulfolactaldehyde 3-reductase: yihU (ECUMN_4409).

## Compounds on the reference map, across all species
Pyruvate; Acetyl-CoA; L-Glutamate; 2-Oxoglutarate; Succinate; Succinyl-CoA; Fumarate; Methanol; Butanoyl-CoA; Acetoacetate; Acetone; Succinate semialdehyde; Butanoic acid; Acetoacetyl-CoA; 4-Aminobutanoate; (S)-3-Hydroxy-3-methylglutaryl-CoA; (R)-Malate; Diacetyl; (R)-Acetoin; Crotonoyl-CoA; 4-Hydroxybutanoic acid; (R)-3-Hydroxybutanoate; (S)-3-Hydroxybutanoyl-CoA; Maleic acid; Butanal; (S)-Acetoin; Propan-2-ol; Vinylacetyl-CoA; Glutaconyl-1-CoA; Butanoylphosphate; 2-Hydroxyglutarate; (R,R)-Butane-2,3-diol; (S,S)-Butane-2,3-diol; 2-Hydroxyglutaryl-CoA; (R)-3-Hydroxybutanoyl-CoA; (R)-3-((R)-3-Hydroxybutanoyloxy)butanoate; (S)-2-Acetolactate; 1-Butanol; Poly-beta-hydroxybutyrate; 3-Butynoate; 3-Butyn-1-al; 3-Butyn-1-ol; 4-Hydroxybutyryl-CoA; Methyl acetate; meso-2,3-Butanediol; Propane; Butane

## Modules complete in this genome
* GABA (gamma-Aminobutyrate) shunt (M00027)

## Related pathways
* Glycolysis / Gluconeogenesis; Citrate cycle (TCA cycle); Alanine, aspartate and glutamate metabolism; Arginine and proline metabolism; Pyruvate metabolism; Vitamin B6 metabolism
